Methylacidiphylum fumariolicum Pic - GEMv1.0.2 (cristalzucsd/Methylacidiphilum_fumariolicum): Cofactor and Prosthetic Group Biosynthesis
Organism: an organism or community that the file does not name
93 reactions and 65 genes.
The model file names no subsystems; reactions are grouped by the subsystem or pathway that their identifiers have in BiGG, VMH, KEGG or MetaCyc, so a group may be only a fragment of its pathway.

reaction | equation | compartment | EC | gene rule | PMID
E4PD: Erythrose 4-phosphate dehydrogenase | D-erythrose 4-phosphate + NAD+ + H2O <-> 4-phospho-D-erythronate + NADH + 2 H+ | cytosol | 1.2.1.72 | gap [KZZ20_RS07235] | -
PERD: Erythronate 4-phosphate (4per) dehydrogenase | 4-phospho-D-erythronate + NAD+ <-> NADH + H+ + (3R)-3-hydroxy-2-oxo-4 phosphooxybutanoate | cytosol | 1.1.1.290 | - | -
OHPBAT: O-Phospho-4-hydroxy-L-threonine:2-oxoglutarate aminotransferase | 2-oxoglutarate + 4-phosphooxy-L-threonine <-> L-glutamate + (3R)-3-hydroxy-2-oxo-4 phosphooxybutanoate | cytosol | 2.6.1.52 | - | -
ADCS: 4-amino-4-deoxychorismate synthase | chorismate + L-glutamine <-> L-glutamate + 4-amino-4-deoxychorismate | cytosol | 2.6.1.85 | KZZ20_RS06205 | -
ADCL: 4-aminobenzoate synthase | 4-amino-4-deoxychorismate -> 4-aminobenzoate + H+ + pyruvate | cytosol | 4.1.3.38 | - | -
DHPS2: Dihydropteroate synthase | (7,8-dihydropterin-6-yl)methyl diphosphate + 4-aminobenzoate <-> diphosphate + 7,8-dihydropteroate | cytosol | 2.5.1.15 | KZZ20_RS00135 or folP [KZZ20_RS05705] | -
DHFS: Dihydrofolate synthase | ATP + L-glutamate + 7,8-dihydropteroate <-> ADP + a 7,8-dihydrofolate + H+ + phosphate | cytosol | 6.3.2.12 | KZZ20_RS01595 | -
DHFR: Dihydrofolate reductase | a 7,8-dihydrofolate + NADPH + H+ <-> NADP+ + a tetrahydrofolate | cytosol | 1.5.1.3 | - | -
MOHMT: 3-methyl-2-oxobutanoate hydroxymethyltransferase | 5,10-methylenetetrahydrofolate mono-L-glutamate + H2O + 3-methyl-2-oxobutanoate <-> a tetrahydrofolate + 2-dehydropantoate | cytosol | 2.1.2.11 | panB [KZZ20_RS01385] | -
DPR: 2-dehydropantoate 2-reductase | NADPH + H+ + 2-dehydropantoate -> (R)-pantoate + NADP+ | cytosol | 1.1.1.169 | KZZ20_RS00975 | -
PANTS: Pantothenate synthase | ATP + beta-alanine + (R)-pantoate -> AMP + (R)-pantothenate + diphosphate + H+ | cytosol | 6.3.2.1 | panC [KZZ20_RS04420] | -
PNTK: Pantothenate kinase | ATP + (R)-pantothenate -> ADP + H+ + (R)-4'-phosphopantothenate | cytosol | 2.7.1.33 | KZZ20_RS07445 | -
PPNCL2: Phosphopantothenate-cysteine ligase | CTP + L-cysteine + (R)-4'-phosphopantothenate -> CMP + diphosphate + H+ + (R)-4'-phosphopantothenoyl-L-cysteine | cytosol | 6.3.2.5 | KZZ20_RS02010 or KZZ20_RS04210 | -
DXPS: 1-deoxy-D-xylulose 5-phosphate synthase | D-glyceraldehyde 3-phosphate + H+ + pyruvate <-> CO2 + 1-deoxy-D-xylulose 5-phosphate | cytosol | 2.2.1.7 | dxs [KZZ20_RS07125] | -
DXPRIi: 1-deoxy-D-xylulose reductoisomerase | 1-deoxy-D-xylulose 5-phosphate + NADPH + H+ <-> NADP+ + 2-C-methyl-D-erythritol 4-phosphate | cytosol | 1.1.1.267 | KZZ20_RS04000 | -
MEPCT: 2-C-methyl-D-erythritol 4-phosphate cytidylyltransferase | CTP + H+ + 2-C-methyl-D-erythritol 4-phosphate <-> diphosphate + 4-(cytidine 5'-diphospho)-2-C-methyl-D-erythritol | cytosol | 2.7.7.60 | ispD [KZZ20_RS03000] | -
CDPMEK: 4-(cytidine 5'-diphospho)-2-C-methyl-D-erythritol kinase | ATP + 4-(cytidine 5'-diphospho)-2-C-methyl-D-erythritol <-> ADP + H+ + 2-phospho-4-(cytidine 5'-diphospho)-2-C-methyl-D-erythritol | cytosol | 2.7.1.148 | ispE [KZZ20_RS08750] | -
MECDPS: 2-C-methyl-D-erythritol 2,4-cyclodiphosphate synthase | 2-phospho-4-(cytidine 5'-diphospho)-2-C-methyl-D-erythritol <-> CMP + 2-C-methyl-D-erythritol-2,4-cyclodiphosphate | cytosol | 4.6.1.12 | ispF [KZZ20_RS09150] | -
GLUTRS: Glutamyl-tRNA synthetase | ATP + a tRNAglu + L-glutamate <-> AMP + an L-glutamyl-[tRNAGlu] + diphosphate | cytosol | 6.1.1.17 | (KZZ20_RS00665 and KZZ20_RS09135) or (KZZ20_RS00665 and KZZ20_RS08985) | -
GLUTRR: Glutamyl-tRNA reductase | an L-glutamyl-[tRNAGlu] + NADPH + H+ <-> a tRNAglu + (S)-4-amino-5-oxopentanoate + NADP+ | cytosol | 1.2.1.70 | (hemA [KZZ20_RS00500] and KZZ20_RS09135) or (hemA [KZZ20_RS00500] and KZZ20_RS08985) | -
G1SAT: Glutamate-1-semialdehyde aminotransferase | (S)-4-amino-5-oxopentanoate <-> 5-aminolevulinate | cytosol | 5.4.3.8 | hemL [KZZ20_RS05695] | -
PPBNGS: Porphobilinogen synthase | 2 5-aminolevulinate <-> porphobilinogen + H+ + 2 H2O | cytosol | 4.2.1.24 | hemB [KZZ20_RS08540] | -
HMBS: Hydroxymethylbilane synthase | 4 porphobilinogen + H2O -> 4 ammonium + preuroporphyrinogen | cytosol | 2.5.1.61 | hemC [KZZ20_RS00505] | -
UPP3S: Uroporphyrinogen-III synthase | preuroporphyrinogen <-> uroporphyrinogen-III + H2O | cytosol | 4.2.1.75 | cobA [KZZ20_RS00510] | -
UPP3MT: Uroporphyrinogen methyltransferase | 2 S-adenosyl-L-methionine + uroporphyrinogen-III -> 2 S-adenosyl-L-homocysteine + precorrin-2 + H+ | cytosol | 2.1.1.107 | cobA [KZZ20_RS00510] | -
AMMQLT8: S-adenosylmethione:2-demthylmenaquinole methyltransferase (menaquinone 8) | demethylmenaquinol-8 [cytosol] + S-adenosyl-L-methionine [cytosol] <-> S-adenosyl-L-homocysteine [cytosol] + H+ [cytosol] + menaquinol-8 [periplasm] | several | 2.1.1.163 | ubiE [KZZ20_RS09855] | -
SHCHD2: Sirohydrochlorin dehydrogenase (NAD) | precorrin-2 + NAD+ <-> NADH + 2 H+ + sirohydrochlorin | cytosol | 1.3.1.76 | - | -
SHCHF: Sirohydrochlorin ferrochelatase | Fe2+ + sirohydrochlorin <-> 2 H+ + siroheme | cytosol | 4.99.1.4 | KZZ20_RS01165 | -
UPPDC1: Uroporphyrinogen decarboxylase (uroporphyrinogen III) | 4 H+ + uroporphyrinogen-III -> 4 CO2 + Coproporphyrinogen III | cytosol | 4.1.1.37 | - | -
CPPPGO2: Oxygen Independent coproporphyrinogen-III oxidase | 2 S-adenosyl-L-methionine + Coproporphyrinogen III -> 2 CO2 + 2 5'-deoxyadenosine + 2 L-methionine + Protoporphyrinogen IX | cytosol | 1.3.98.3 | KZZ20_RS01255 | -
TYRL: Tyrosine lyase | NADPH + S-adenosyl-L-methionine + L-tyrosine <-> 5'-deoxyadenosine + 4-methylphenol + 2-iminoacetate + L-methionine + NADP+ + H+ | cytosol | 4.1.99.19 | thiH [KZZ20_RS04190] | -
NNAM: Nicotinamidase | nicotinamide + H2O -> ammonium + nicotinate | cytosol | 3.5.1.19 | KZZ20_RS08890 | -
GTPCII2: GTP cyclohydrolase II (25drapp) | GTP + 3 H2O -> 2,5-diamino-6-(5-phospho-D-ribosylamino)pyrimidin-4(3H)-one + formate + diphosphate + 2 H+ | cytosol | 3.5.4.25 | KZZ20_RS05530 | -
DHPPDA2: Diaminohydroxyphosphoribosylaminopryrimidine deaminase (25drapp) | 2,5-diamino-6-(5-phospho-D-ribosylamino)pyrimidin-4(3H)-one + H+ + H2O -> ammonium + 5-amino-6-(5-phospho-D-ribosylamino)uracil | cytosol | 3.5.4.26 | ribD [KZZ20_RS07855] | -
APRAUR: 5-amino-6-(5-phosphoribosylamino)uracil reductase | 5-amino-6-(5-phospho-D-ribosylamino)uracil + NADPH + H+ -> 5-amino-6-(5-phospho-D-ribitylamino)uracil + NADP+ | cytosol | 1.1.1.193 | ribD [KZZ20_RS07855] | -
PMDPHT: Pyrimidine phosphatase | 5-amino-6-(5-phospho-D-ribitylamino)uracil + H2O <-> 5-amino-6-(D-ribitylamino)uracil + phosphate | cytosol | 3.1.3.104 | - | -
RBFSb: Riboflavin synthase | 2 6,7-dimethyl-8-(1-D-ribityl)lumazine + H+ <-> 5-amino-6-(D-ribitylamino)uracil + riboflavin | cytosol | 2.5.1.9 | KZZ20_RS10620 | -
RBFSa: Riboflavin synthase | 5-amino-6-(D-ribitylamino)uracil + 1-deoxy-L-glycero-tetrulose 4-phosphate <-> 6,7-dimethyl-8-(1-D-ribityl)lumazine + H+ + phosphate + 2 H2O | cytosol | 2.5.1.78 | ribH [KZZ20_RS07840] | -
RBFK: Riboflavin kinase | ATP + riboflavin -> ADP + FMN + H+ | cytosol | 2.7.1.26 | KZZ20_RS04590 | -
FMNAT: FMN adenylyltransferase | ATP + FMN + H+ <-> FAD + diphosphate | cytosol | 2.7.7.2 | KZZ20_RS04590 | -
PDX5POi: Pyridoxine 5'-phosphate oxidase | dioxygen + pyridoxine 5'-phosphate -> hydrogen peroxide + pyridoxal 5'-phosphate | cytosol | 1.4.3.5 | pdxH [KZZ20_RS09770] | -
PYAM5PO: Pyridoxamine 5'-phosphate oxidase | dioxygen + pyridoxamine 5'-phosphate + H2O -> ammonium + hydrogen peroxide + pyridoxal 5'-phosphate | cytosol | 1.4.3.5 | pdxH [KZZ20_RS09770] | -
NADS1: NAD synthase (nh3) | ammonium + ATP + nicotinate adenine dinucleotide -> AMP + NAD+ + diphosphate + H+ | cytosol | 6.3.1.5 | KZZ20_RS01890 | -
DMPPS: 1-hydroxy-2-methyl-2-(E)-butenyl 4-diphosphate reductase (dmpp) | (E)-4-hydroxy-3-methylbut-2-en-1-yl diphosphate + 2 H+ + 2 a reduced ferredoxin [iron-sulfur] cluster -> isopentenyl diphosphate + 2 an oxidized ferredoxin [iron-sulfur] cluster + H2O | cytosol | 1.17.7.4 | KZZ20_RS04480 | -
IPDDI: Isopentenyl-diphosphate D-isomerase | isopentenyl diphosphate <-> prenyl diphosphate | cytosol | 5.3.3.2 | - | -
DMATT: Dimethylallyltranstransferase | prenyl diphosphate + isopentenyl diphosphate <-> geranyl diphosphate + diphosphate | cytosol | 2.5.1.1 | KZZ20_RS04480 | -
GRTT: Geranyltranstransferase | isopentenyl diphosphate + geranyl diphosphate <-> (2E,6E)-farnesyl diphosphate + diphosphate | cytosol | 2.5.1.10 | KZZ20_RS02530 or KZZ20_RS07675 | -
HEMEOS: Heme O synthase | (2E,6E)-farnesyl diphosphate + protoheme + H2O <-> ferroheme o + diphosphate | cytosol | 2.5.1.141 | cyoE [KZZ20_RS08875] | -
UDCPDPS: Undecaprenyl diphosphate synthase | 8 isopentenyl diphosphate + (2E,6E)-farnesyl diphosphate <-> 8 diphosphate + di-trans,octa-cis-undecaprenyl diphosphate | cytosol | 2.5.1.31 | KZZ20_RS05280 | -
TDP: Thiamin pyrophosphatase | 5 isopentenyl diphosphate + (2E,6E)-farnesyl diphosphate <-> all-trans-octaprenyl diphosphate + 5 diphosphate | cytosol | 2.5.1.90 | - | -
DHNAOT4: 1,4-dihydroxy-2-naphthoate octaprenyltransferase | 1,4-dihydroxy-6-naphthoate + all-trans-octaprenyl diphosphate + H+ <-> CO2 + demethylmenaquinol-8 + diphosphate | cytosol | 2.5.1.- | KZZ20_RS05985 | -
HBZOPT: Hydroxybenzoate octaprenyltransferase | all-trans-octaprenyl diphosphate + 4-hydroxybenzoate <-> diphosphate + 4-hydroxy-3-octaprenylbenzoate | cytosol | 2.5.1.39 | ubiA [KZZ20_RS10775] | -
OPHBDC: Octaprenyl-hydroxybenzoate decarboxylase | 4-hydroxy-3-octaprenylbenzoate + H+ -> 2-Octaprenylphenol + CO2 | cytosol | 4.1.1.98 | KZZ20_RS05985 | -
OPHHXy: 2-Octaprenylphenol hydroxylase (NADPH) | 2-Octaprenylphenol + H+ + NADPH + dioxygen -> 2-Octaprenyl-6-hydroxyphenol + H2O + NADP+ | cytosol | 1.14.13.240 | - | -
OHPHM: 2-octaprenyl-6-hydroxyphenol methylase | 2-Octaprenyl-6-hydroxyphenol + S-adenosyl-L-methionine -> 2-Octaprenyl-6-methoxyphenol + S-adenosyl-L-homocysteine + H+ | cytosol | 2.1.1.222 | - | -
OMPHHXy: 2-octaprenyl-6-methoxyphenol hydroxylase (NADPH) | 2-Octaprenyl-6-methoxyphenol + H+ + NADPH + dioxygen -> 2-Octaprenyl-6-methoxy-1,4-benzoquinol + H2O + NADP+ | cytosol | - | - | -
OMBZLM: 2-Octaprenyl-6-methoxy-benzoquinol methylase | 2-Octaprenyl-6-methoxy-1,4-benzoquinol + S-adenosyl-L-methionine -> 2-Octaprenyl-3-methyl-6-methoxy- 1,4-benzoquinol + S-adenosyl-L-homocysteine + H+ | cytosol | 2.1.1.201 | ubiE [KZZ20_RS09855] | -
OMMBLHXy: 2-Octaprenyl-3-methyl-6-methoxy-1,4-benzoquinol hydroxylase (NADPHl) | 2-Octaprenyl-3-methyl-6-methoxy- 1,4-benzoquinol + H+ + NADPH + dioxygen -> 2-Octaprenyl-3-methyl-5-hydroxy-6-methoxy-1,4-benzoquinol + H2O + NADP+ | cytosol | 1.14.99.60 | - | -
DMQMT: 3-Dimethylubiquinonol 3-methyltransferase | 2-Octaprenyl-3-methyl-5-hydroxy-6-methoxy-1,4-benzoquinol [cytosol] + S-adenosyl-L-methionine [cytosol] -> S-adenosyl-L-homocysteine [cytosol] + H+ [cytosol] + ubiquinol(8) [periplasm] | several | 2.1.1.64 | - | -
DB4PS: 3,4-Dihydroxy-2-butanone-4-phosphate synthase | D-ribulose 5-phosphate -> 1-deoxy-L-glycero-tetrulose 4-phosphate + formate + H+ | cytosol | 4.1.99.12 | KZZ20_RS05530 | -
DNTPPA: Dihydroneopterin triphosphate pyrophosphatase | 7,8-dihydroneopterin 3'-triphosphate + H2O <-> 7,8-dihydroneopterin 3'-phosphate + diphosphate + H+ | cytosol | 3.6.1.67 | - | -
DNMPPA: Dihydroneopterin monophosphate dephosphorylase | 7,8-dihydroneopterin 3'-phosphate + H2O <-> D-erythro-7,8-dihydroneopterin + phosphate | cytosol | 3.6.1.- | - | -
NADK: NAD kinase | ATP + NAD+ -> ADP + NADP+ + H+ | cytosol | 2.7.1.23 | KZZ20_RS04285 | -
MPTAT: Molybdopterin adenylyltransferase | ATP + molybdopterin + H+ <-> molybdopterin adenine dinucleotide + diphosphate | cytosol | 2.7.7.75 | mog [KZZ20_RS10215] | -
AMPMS2: 4-amino-2-methyl-5-phosphomethylpyrimidine synthetase | S-adenosyl-L-methionine + 5-amino-1-(5-phospho-beta-D-ribosyl)imidazole -> 4-amino-2-methyl-5-(phosphooxymethyl)pyrimidine + carbon monoxide + 5'-deoxyadenosine + formate + L-methionine + 3 H+ | cytosol | 4.1.99.17 | thiC [KZZ20_RS08040] | -
PMPK: Phosphomethylpyrimidine kinase | 4-amino-2-methyl-5-(phosphooxymethyl)pyrimidine + ATP <-> ADP + 4-amino-2-methyl-5-(diphosphooxymethyl)pyrimidine | cytosol | 2.7.4.7 | KZZ20_RS02330 or thiD [KZZ20_RS06995] | -
TMPPP: Thiamine-phosphate diphosphorylase | 4-amino-2-methyl-5-(diphosphooxymethyl)pyrimidine + H+ + 4-methyl-5-(2-phosphooxyethyl)thiazole <-> diphosphate + thiamine phosphate | cytosol | 2.5.1.3 | KZZ20_RS06065 or KZZ20_RS08655 or thiE [KZZ20_RS01505] | -
TMPK: Thiamine-phosphate kinase | ATP + thiamine phosphate <-> ADP + thiamine diphosphate | cytosol | 2.7.4.16 | thiL [KZZ20_RS08005] | -
HMPK1: Hydroxymethylpyrimidine kinase (ATP) | ATP + 4-amino-2-methyl-5-pyrimidinemethanol -> ADP + 4-amino-2-methyl-5-(phosphooxymethyl)pyrimidine + H+ | cytosol | 2.7.1.49 | KZZ20_RS02330 or thiD [KZZ20_RS06995] | -
PTPATi: Pantetheine-phosphate adenylyltransferase | ATP + 4'-phosphopantetheine + H+ -> 3'-dephospho-CoA + diphosphate | cytosol | 2.7.7.3 | coaD [KZZ20_RS06335] | -
DPCOAK: Dephospho-CoA kinase | ATP + 3'-dephospho-CoA -> ADP + CoA + H+ | cytosol | 2.7.1.24 | coaE [KZZ20_RS06425] | -
CDGS: 7-deaza-7-carboxyguanine synthase | 6-carboxy-5,6,7,8-tetrahydropterin + H+ <-> ammonium + 7-carboxy-7-deazaguanine | cytosol | 4.3.99.3 | KZZ20_RS08740 | -
ASPO6: L-aspartate oxidase | L-aspartate + dioxygen -> hydrogen peroxide + 2-iminosuccinate + H+ | cytosol | 1.4.3.16 | nadB [KZZ20_RS02505] | -
QULNS: Quinolinate synthase | glycerone phosphate + 2-iminosuccinate -> phosphate + quinolinate + 2 H2O | cytosol | 2.5.1.72 | nadA [KZZ20_RS05305] | -
NNDPR: Nicotinate-nucleotide diphosphorylase (carboxylating) | 2 H+ + 5-phospho-alpha-D-ribose 1-diphosphate + quinolinate <-> CO2 + beta-nicotinate D-ribonucleotide + diphosphate | cytosol | 2.4.2.19 | nadC [KZZ20_RS05615] | -
ASPO5: L-aspartate oxidase | fumarate + L-aspartate -> 2-iminosuccinate + H+ + succinate | cytosol | 1.5.99.- | nadB [KZZ20_RS02505] | -
CHRPL: Chorismate pyruvate lyase | chorismate -> pyruvate + 4-hydroxybenzoate | cytosol | 4.1.3.40 | - | -
OGMEACPD: 3-Oxo-glutaryl-[ACP] methyl ester dehydratase | a (3R)-3-hydroxyglutaryl-[acp] methyl ester -> a (2E)-enoylglutaryl-[acp] methyl ester + H2O | cytosol | 4.2.1.59 | - | -
EGMEACPR: Enoylglutaryl-[ACP] methyl ester reductase | a (2E)-enoylglutaryl-[acp] methyl ester + NADH + H+ -> a glutaryl-[acp] methyl ester + NAD+ | cytosol | 1.3.1.9 | KZZ20_RS07920 | -
OPMEACPS: 3-Oxo-pimeloyl-[ACP] methyl ester synthase | a glutaryl-[acp] methyl ester + a malonyl-[acp] + H+ -> a soluble [acyl-carrier protein] + CO2 + a 3-oxopimeloyl-[acp] methyl ester | cytosol | 2.3.1.179, 2.3.1.41 | fabF [KZZ20_RS06360] | -
OPMEACPD: 3-Oxo-pimeloyl-[ACP] methyl ester dehydratase | a (3R)-3-hydroxypimeloyl-[acp] methyl ester -> a (2E)-enoylpimeloyl-[acp] methyl ester + H2O | cytosol | 4.2.1.59 | - | -
EPMEACPR: Enoylpimeloyl-[ACP] methyl ester reductase | a (2E)-enoylpimeloyl-[acp] methyl ester + NADH + H+ -> NAD+ + a pimeloyl-[acp] methyl ester | cytosol | 1.3.1.9 | KZZ20_RS07920 | -
PMEACPE: Pimeloyl-[ACP] methyl ester esterase | a pimeloyl-[acp] methyl ester + H2O -> methanol + H+ + a pimeloyl-[acp] | cytosol | 3.1.1.85 | - | -
AOXSr2: 8-amino-7-oxononanoate synthase | L-alanine + H+ + a pimeloyl-[acp] -> a soluble [acyl-carrier protein] + CO2 + (8S)-8-amino-7-oxononanoate | cytosol | 2.3.1.47 | bioF [KZZ20_RS08340] | -
AOXSr: 8-amino-7-oxononanoate synthase | pimeloyl-CoA + L-alanine + H+ <-> CO2 + CoA + (8S)-8-amino-7-oxononanoate | cytosol | 2.3.1.47 | bioF [KZZ20_RS08340] | -
AMAOTr: Adenosylmethionine-8-amino-7-oxononanoate transaminase | S-adenosyl-L-methionine + (8S)-8-amino-7-oxononanoate <-> (7R,8S)-diaminononanoate + S-adenosyl-4-methylsulfanyl-2-oxobutanoate | cytosol | 2.6.1.62 | bioA [KZZ20_RS08335] or KZZ20_RS07140 | -
DBTS: Dethiobiotin synthase | ATP + CO2 + (7R,8S)-diaminononanoate -> ADP + dethiobiotin + 3 H+ + phosphate | cytosol | 6.3.3.3 | bioD [KZZ20_RS09780] | -
BTS5: Biotin synthase | dethiobiotin + 2 a reduced ferredoxin [iron-sulfur] cluster + 2 S-adenosyl-L-methionine + [2Fe-2S] iron-sulfur cluster -> biotin + 2 5'-deoxyadenosine + 2 L-methionine + 2 an oxidized ferredoxin [iron-sulfur] cluster + [2Fe-1S] desulfurated iron-sulfur cluster | cytosol | 2.8.1.6 | bioB [KZZ20_RS09835] | -
S2FE2SR: SUF [2Fe-2S] regeneration | [2Fe-1S] desulfurated iron-sulfur cluster + ATP + H2O + SufBCD scaffold complex + SufSE with bound sulfur -> ADP + 5 H+ + phosphate + SufBCD with bound [2Fe-2S] cluster + SufSE sulfur acceptor complex | cytosol | - | - | -
S2FE2ST: SUF [2Fe-2S] Transfer | 4 H+ + SufBCD with bound [2Fe-2S] cluster -> [2Fe-2S] iron-sulfur cluster + SufBCD scaffold complex | cytosol | - | - | -
SCYSDS: SUF Cysteine desulfuration | L-cysteine + SufSE sulfur acceptor complex -> L-alanine + SufSE with bound sulfur | cytosol | - | - | -
FCLT: Ferrochelatase | Fe2+ + Protoporphyrin -> 2 H+ + protoheme | cytosol | 4.98.1.1 | - | -
ASP1DC: Aspartate 1-decarboxylase | L-aspartate + H+ -> beta-alanine + CO2 | cytosol | 4.1.1.11 | - | -

Genes: KZZ20_RS02010, KZZ20_RS04210, bioB, bioF, cobA, gap, bioD, hemL, KZZ20_RS06065, KZZ20_RS08655, thiE, ispD, KZZ20_RS08890, KZZ20_RS10620, hemC, nadC, KZZ20_RS05530, pdxH, bioA, KZZ20_RS07140, KZZ20_RS06205, KZZ20_RS01890, hemA, KZZ20_RS09135, KZZ20_RS08985, KZZ20_RS04480, KZZ20_RS05985, panC, ubiA, dxs, KZZ20_RS04285, nadA, mog, thiC, KZZ20_RS04000, KZZ20_RS00975, coaE, ispE, KZZ20_RS02330, thiD, KZZ20_RS00135, folP, ribD, coaD, ribH, thiH, KZZ20_RS01595, KZZ20_RS00665, KZZ20_RS01165, cyoE, panB, thiL, hemB, KZZ20_RS08740, nadB, ubiE, KZZ20_RS07445, KZZ20_RS04590, KZZ20_RS05280, ispF, KZZ20_RS02530, KZZ20_RS07675, KZZ20_RS07920, fabF, KZZ20_RS01255